Reactions with no subsystem in an organism or community that the file does not name (part 1 of 2)
Subsystem of PlantCoreMetabolism v1.3.0 (AnyaLindstromBattle/Thesis), a genome-scale metabolic model of an organism or community that the file does not name. It holds 506 reactions.

- Palmitate ⇌ in the biomass. EX_Palmitate_b, no gene assigned.
- X_Ca [pool] ⇌ CAII [extracellular]. Ca_tx, no gene assigned.
- CAII [extracellular] → CAII [cytoplasm]. Ca_ec, no gene assigned.
- CAII [cytoplasm] + 3 H+ [vacuole] → 3 H+ [cytoplasm] + CAII [vacuole]. CA2_rev_vc, no gene assigned.
- CAII [vacuole] → Ca [biomass]. Ca_biomass, no gene assigned.
- 0.167373 pHIS [biomass] + 0.145426 pILE [biomass] + 0.236522 pTHR [biomass] + 0.177173 pARG [biomass] + 0.144716 pASN [biomass] + 1.8 K [biomass] + 0.226147 pGLU [biomass] + 0.198098 pPHE [biomass] + 0.132549 pGLN [biomass] + 0.207132 pTYR [biomass] + 0.142032 pMET [biomass] + 0.385554 pASP [biomass] + 0.158572 pVAL [biomass] + 0.341537 pLYS [biomass] + 0.33684 pSER [biomass] + 0.230941 pGLY [biomass] + 0.232604 pALA [biomass] + 0.00534007 pLEU [biomass] + 0.88 Ca [biomass] + 0.58 Mg [biomass] → X_Biomass [pool]. Biomass_tx, no gene assigned.
- 0.00794575 pPHE [biomass] + 0.0170821 sGLU [biomass] + 0.0356604 pGLY [biomass] + 0.025767 pSER [biomass] + 0.0189782 sGLN [biomass] + 0.0108288 pARG [biomass] + 0.0250898 sALA [biomass] + 0.0348324 pALA [biomass] + 0.0475372 Ca [biomass] + 0.0313785 Mg [biomass] + 0.0137927 pLYS [biomass] + 0.0975059 K [biomass] + 0.0144337 sCIT [biomass] + 0.0051099 pTYR [biomass] + 0.0142154 pASP [biomass] + 0.00939622 pASN [biomass] + 0.00470635 sGABA [biomass] + 0.00322818 sSUC [biomass] + 0.00494756 sASP [biomass] + 0.00764461 sSUCROSE [biomass] + 0.0237828 pLEU [biomass] + 0.0235195 sMAL [biomass] + 0.0045932 pHIS [biomass] + 0.0121195 pILE [biomass] + 0.147137 Cellulose [biomass] + 0.173179 Xylan [biomass] + 0.0152072 pTHR [biomass] + 0.00894727 pGLN [biomass] + 0.0048084 Starch [biomass] + 0.00546343 pMET [biomass] + 0.00169343 Glycerol [biomass] + 0.000298527 sFUM [biomass] + 0.0218073 pVAL [biomass] + 0.0157228 pGLU [biomass] + 0.00418624 pCYS [biomass] + 0.0151668 pPRO [biomass] + 0.00203541 pTRP [biomass] + 0.0164615 Palmitate [biomass] + 0.00135611 CPD-9245 [biomass] + 0.000189662 (7Z,10Z,13Z)-hexadeca-7,10,13-trienoate [biomass] + 0.000166929 STEARIC-ACID [biomass] + 0.006566 OLEATE-CPD [biomass] + 0.00198572 Octadecadienoate [biomass] + 0.00229802 LINOLENIC_ACID [biomass] + 0.000438127 dihomo gamma-linolenate [biomass] + 0.00462159 arachidonic acid [biomass] + 0.00549668 (5Z,8Z,11Z,14Z,17Z)-icosapentaenoate [biomass] + 0.050671 homogalacturonan [biomass] → X_Biomass [pool]. AraCoreBiomass, no gene assigned.
- H2O [peroxisome] ⇌ H2O [cytoplasm]. H2O_xc, no gene assigned.
- X_Photon [pool] ⇌ Photon [extracellular]. Photon_tx, no gene assigned.
- Photon [extracellular] → Photon [plastid]. Photon_ep, no gene assigned.
- HYDROGEN-PEROXIDE + L-Ascorbate → 2 H2O + L-DEHYDRO-ASCORBATE in the mitochondrion. L-ASCORBATE-PEROXIDASE-RXN:L-ascorbate peroxidase (EC 1.11.1.11), no gene assigned.
- STARCH [plastid] → Starch [biomass]. Starch_biomass, no gene assigned.
- H+ [plastid] ⇌ H+ [cytoplasm]. H_pc, no gene assigned.
- H+ [cytoplasm] → H+ [mitochondrion]. H_mc, no gene assigned.
- 2-METHYL-3-HYDROXY-BUTYRYL-COA (2_METHYL_3_HYDROXY_BUTYRYL_COA_m) ⇌ 2-METHYL-3-HYDROXY-BUTYRYL-COA (2_METHYL_3_HYDROXY_BUTYRYL_COA_c) in the mitochondrion. 2-METHYL-3-HYDROXY-BUTYRYL-COA_mc, no gene assigned.
- 2-METHYL-3-HYDROXY-BUTYRYL-COA (2_METHYL_3_HYDROXY_BUTYRYL_COA_x) ⇌ 2-METHYL-3-HYDROXY-BUTYRYL-COA (2_METHYL_3_HYDROXY_BUTYRYL_COA_c) in the mitochondrion. 2-METHYL-3-HYDROXY-BUTYRYL-COA_xc, no gene assigned.
- 5-METHYL-THF [plastid] ⇌ 5-METHYL-THF [cytoplasm]. 5_METHYL_THF_pc, no gene assigned.
- H2O [vacuole] ⇌ H2O [cytoplasm]. WATER_vc, no gene assigned.
- Decanoyl_ACPs + MALONYL-COA + H+ → CO-A + 3 oxo dodecanoyl ACPs + CARBON-DIOXIDE in the plastid. RXN-9652:3-oxoacyl-[acyl-carrier protein] synthase (EC 2.3.1.41), no gene assigned.
- CARBON-DIOXIDE [plastid] ⇌ CARBON-DIOXIDE [cytoplasm]. CO2_pc, no gene assigned.
- CARBON-DIOXIDE [peroxisome] ⇌ CARBON-DIOXIDE [cytoplasm]. CO2_xc, no gene assigned.
- CARBON-DIOXIDE [extracellular] ⇌ CARBON-DIOXIDE [cytoplasm]. CO2_ec, no gene assigned.
- CARBON-DIOXIDE [mitochondrion] ⇌ CARBON-DIOXIDE [cytoplasm]. CO2_mc, no gene assigned.
- Fatty-Acids + CO-A + 0.9 ATP + 0.1 aATP + 3.45 H+ → Long-Chain-Acyl-CoAs + AMP + 0.55 PPi + 0.45 bPPI in the plastid. RXN-9623: (EC 6.2.1.3), no gene assigned.
- H2O + 0.45 bPPI + 0.55 PPi → 0.55 H+ + 2 Pi in the plastid. INORGPYROPHOSPHAT-RXN:Inorganic pyrophosphatase (EC 3.6.1.1), no gene assigned.
- OLEATE-CPD + 0.9 ATP + 0.1 aATP + CO-A → AMP + 0.55 PPi + 0.45 bPPI + oleoyl-CoA in the plastid. RXN-9644: Long-Chain-Acyl-CoA synthetase, no gene assigned.
- oleoyl-CoA + a glycerolipid → a glycerolipid-oleate + CO-A in the plastid. RXN-9670: lysophospholipid acyltransferase, no gene assigned.
- a glycerolipid-oleate + 2 H+ + OXYGEN-MOLECULE + 2 Reduced_ferredoxins → a glycerolipid-linoleate + 2 Oxidized_ferredoxins + 2 H2O in the plastid. RXN-16036: plastidial acyl-lipid omega-6 desaturase, no gene assigned.
- a glycerolipid-linoleate + CO-A → linoleoyl-CoA + a glycerolipid in the plastid. RXN-16045: lysophospholipid acyltransferase, no gene assigned.
- dihomo gamma-linolenoyl-CoA + a glycerolipid → a glycerolipid-dihomo gamma-linolenate + CO-A in the plastid. RXN-16044, no gene assigned.
- a glycerolipid-gamma-linolenate + CO-A → gamma-linolenoyl-CoA + a glycerolipid in the plastid. RXN-16043: lysophospholipid acyltransferase, no gene assigned.
- (8Z,11Z,14Z,17Z)-icosatetraenoyl-CoA + a glycerolipid → a glycerolipid-(8Z,11Z,14Z,17Z)-icosatetraenoate + CO-A in the plastid. RXN-16042, no gene assigned.
- a glycerolipid-arachidonate + CO-A → arachidonoyl-CoA + a glycerolipid in the plastid. Arachidonate transfer reaction assumed, no gene assigned.
- arachidonoyl-CoA + H2O → arachidonic acid + CO-A + H+ in the plastid. Arachidonate biosynthesis, no gene assigned.
- arachidonic acid [plastid] ⇌ arachidonic acid [cytoplasm]. ARACHIDONIC_ACID_pc, no gene assigned.
- H2O [cytoplasm] + 0.35 aATP [cytoplasm] + arachidonic acid [cytoplasm] + 0.65 ATP [cytoplasm] → AMP [cytoplasm] + 0.35 aPPI [cytoplasm] + arachidonic acid [biomass] + 0.65 PPi [cytoplasm]. arachidonate_biomass, no gene assigned.
- H2O + 0.35 aPPI + 0.65 PPi → 0.75 H+ + 0.6 aPi + 1.4 Pi in the cytoplasm. INORGPYROPHOSPHAT-RXN:Inorganic pyrophosphatase (EC 3.6.1.1), no gene assigned.
- L-Malate [mitochondrion] + 0.7 Pi [cytoplasm] + 0.3 aPi [cytoplasm] ⇌ 0.3 H+ [cytoplasm] + L-Malate [cytoplasm] + Pi [mitochondrion]. MAL_Pi_mc, no gene assigned.
- L-Malate [mitochondrion] + THREO-DS-ISO-CITRATE [cytoplasm] + H+ [cytoplasm] ⇌ THREO-DS-ISO-CITRATE [mitochondrion] + H+ [mitochondrion] + L-Malate [cytoplasm]. MAL_ISOCITRATE_mc, no gene assigned.
- L-Malate [cytoplasm] → sMAL [biomass]. sMAL_biomass, no gene assigned.
- L-Malate [mitochondrion] + Succinate [cytoplasm] ⇌ Succinate [mitochondrion] + L-Malate [cytoplasm]. MAL_SUC_mc, no gene assigned.
- L-Malate [cytoplasm] + L-Glutamate [plastid] ⇌ L-Malate [plastid] + L-Glutamate [cytoplasm]. GLT_MAL_pc, no gene assigned.
- L-Glutamate [peroxisome] ⇌ L-Glutamate [cytoplasm]. GLT_xc, no gene assigned.
- L-Glutamate [cytoplasm] → sGLU [biomass]. sGLU_biomass, no gene assigned.
- L-Glutamate [cytoplasm] + L-Proline [mitochondrion] ⇌ L-Proline [cytoplasm] + L-Glutamate [mitochondrion]. PRO_GLU_mc, no gene assigned.
- L-Glutamate [cytoplasm] + L-ASPARTATE [mitochondrion] ⇌ L-ASPARTATE [cytoplasm] + L-Glutamate [mitochondrion]. L_ASPARTATE_GLU_mc, no gene assigned.
- 0.08 CYS + 2-KETOGLUTARATE + 0.92 L-Cysteine + 0.08 H+ ⇌ 3-MERCAPTO-PYRUVATE + L-Glutamate in the mitochondrion. CYSTEINE-AMINOTRANSFERASE-RXN (EC 2.6.1.3), no gene assigned.
- 0.02 H+ + GSH + 3-MERCAPTO-PYRUVATE → Pyruvate + 0.92 CPD-11281 + 0.05 CPD-11281 + 0.03 CPD-11281 in the mitochondrion. MercaptoPyruvateSulfurtransferase_m, no gene assigned.
- 0.05 CPD-11281 + 0.03 CPD-11281 + H2O + OXYGEN-MOLECULE + 0.92 CPD-11281 → GSH + 1.85 H+ + 0.83 Sulfite + 0.17 aSO3 in the mitochondrion. RXN-13161 (EC 1.13.11.18), no gene assigned.
- H+ [mitochondrion] + Pyruvate [mitochondrion] ⇌ H+ [cytoplasm] + Pyruvate [cytoplasm]. PYRUVATE_PROTON_mc, no gene assigned.
- Pyruvate [plastid] ⇌ Pyruvate [cytoplasm]. PYRUVATE_pc, no gene assigned.
- L-Glutamate [cytoplasm] + L-Glutamine [mitochondrion] ⇌ L-Glutamate [mitochondrion] + L-Glutamine [cytoplasm]. GLN_GLU_mc, no gene assigned.
- 0.0240792 L-Glutamine [cytoplasm] + 0.00150495 L-Asparagine [cytoplasm] + 0.00174257 L-Isoleucine [cytoplasm] + 0.00388119 L-ALPHA-ALANINE [cytoplasm] + 0.0124356 L-Glutamate [cytoplasm] + 0.00277228 L-Valine [cytoplasm] + 0.000712871 Glycine [cytoplasm] + 0.00689109 L-Threonine [cytoplasm] + 0.00229703 4-AMINO-BUTYRATE [cytoplasm] + 0.00221782 L-Lysine [cytoplasm] + 0.0039604 L-Serine [cytoplasm] + 0.00205941 L-Leucine [cytoplasm] + 0.732673 sSUCROSE [biomass] + 0.0060198 L-ASPARTATE [cytoplasm] + 0.0693069 beta-D-Glucose [cytoplasm] + 0.0792079 FRU [cytoplasm] + 0.00570297 L-Phenylalanine [cytoplasm] + 0.00041867 L-Arginine [cytoplasm] + 0.00041867 L-Histidine [cytoplasm] + 0.00041867 L-Cysteine [cytoplasm] + 0.00041867 L-Proline [cytoplasm] + 0.00041867 L-Methionine [cytoplasm] + 0.00041867 L-Tyrosine [cytoplasm] + 0.00041867 L-Tryptophan [cytoplasm] + 0.960396 H+ [extracellular] → X Phloem contribution [pool] + 0.960396 H+ [cytoplasm]. Phloem output, no gene assigned.
- L-Glutamine [plastid] + L-Glutamate [cytoplasm] ⇌ L-Glutamate [plastid] + L-Glutamine [cytoplasm]. GLN_GLU_pc, no gene assigned.
- L-Glutamine [cytoplasm] → sGLN [biomass]. sGLN_biomass, no gene assigned.
- H+ [vacuole] + L-Glutamine [cytoplasm] → H+ [cytoplasm] + L-Glutamine [vacuole]. GLN_PROTON_vc, no gene assigned.
- L-Glutamine [vacuole] + H+ [vacuole] → L-Glutamine [cytoplasm] + H+ [cytoplasm]. GLN_PROTON_rev_vc, no gene assigned.
- L-ASPARTATE [peroxisome] ⇌ L-ASPARTATE [cytoplasm]. L_ASPARTATE_xc, no gene assigned.
- L-ASPARTATE [cytoplasm] → sASP [biomass]. sASP_biomass, no gene assigned.
- L-ASPARTATE [plastid] ⇌ L-ASPARTATE [cytoplasm]. L_ASPARTATE_pc, no gene assigned.
- H+ [vacuole] + L-ASPARTATE [cytoplasm] → L-ASPARTATE [vacuole] + H+ [cytoplasm]. L_ASPARTATE_PROTON_vc, no gene assigned.
- L-ASPARTATE [vacuole] + H+ [vacuole] → H+ [cytoplasm] + L-ASPARTATE [cytoplasm]. L_ASPARTATE_PROTON_rev_vc, no gene assigned.
- L-Proline [cytoplasm] + H+ [vacuole] → L-Proline [vacuole] + H+ [cytoplasm]. PRO_PROTON_vc, no gene assigned.
- H+ [vacuole] + L-Proline [vacuole] → L-Proline [cytoplasm] + H+ [cytoplasm]. PRO_PROTON_rev_vc, no gene assigned.
- L-Proline [mitochondrion] ⇌ L-Proline [cytoplasm]. PRO_mc, no gene assigned.
- L-Proline [cytoplasm] → sPRO [biomass]. sPRO_biomass, no gene assigned.
- L-Glutamate [cytoplasm] + H+ [vacuole] → L-Glutamate [vacuole] + H+ [cytoplasm]. GLT_PROTON_vc, no gene assigned.
- L-Glutamate [vacuole] + H+ [vacuole] → H+ [cytoplasm] + L-Glutamate [cytoplasm]. GLT_PROTON_rev_vc, no gene assigned.
- L-Malate [cytoplasm] + OXALACETIC_ACID [plastid] ⇌ L-Malate [plastid] + OXALACETIC_ACID [cytoplasm]. OAA_MAL_pc, no gene assigned.
- 2-KETOGLUTARATE [plastid] + L-Malate [cytoplasm] ⇌ L-Malate [plastid] + 2-KETOGLUTARATE [cytoplasm]. 2KG_MAL_pc, no gene assigned.
- OXALACETIC_ACID [cytoplasm] + 2-KETOGLUTARATE [mitochondrion] ⇌ 2-KETOGLUTARATE [cytoplasm] + OXALACETIC_ACID [mitochondrion]. 2KG_OAA_mc, no gene assigned.
- H+ + 2-KETOGLUTARATE + L-Lysine + NADPH → H2O + NADP + Saccharopine in the cytoplasm. 1.5.1.8-RXN, no gene assigned.
- Saccharopine + H2O + NAD → H+ + Allysine + L-Glutamate + NADH in the cytoplasm. 1.5.1.9-RXN, no gene assigned.
- 2-KETOGLUTARATE [mitochondrion] + Succinate [cytoplasm] ⇌ Succinate [mitochondrion] + 2-KETOGLUTARATE [cytoplasm]. 2KG_SUC_mc, no gene assigned.
- THREO-DS-ISO-CITRATE [cytoplasm] + 2-KETOGLUTARATE [mitochondrion] + H+ [cytoplasm] ⇌ 2-KETOGLUTARATE [cytoplasm] + THREO-DS-ISO-CITRATE [mitochondrion] + H+ [mitochondrion]. 2KG_ISOCITRATE_mc, no gene assigned.
- H+ [cytoplasm] + 2-KETOGLUTARATE [mitochondrion] + Citrate [cytoplasm] ⇌ H+ [mitochondrion] + 2-KETOGLUTARATE [cytoplasm] + Citrate [mitochondrion]. 2KG_CIT_mc, no gene assigned.
- 2-KETOGLUTARATE [mitochondrion] + L-Malate [cytoplasm] ⇌ L-Malate [mitochondrion] + 2-KETOGLUTARATE [cytoplasm]. 2KG_MAL_mc, no gene assigned.
- H+ [cytoplasm] + CIS-ACONITATE [cytoplasm] + 2-KETOGLUTARATE [mitochondrion] ⇌ 2-KETOGLUTARATE [cytoplasm] + CIS-ACONITATE [mitochondrion] + H+ [mitochondrion]. 2KG_ACONITATE_mc, no gene assigned.
- 2-KETOGLUTARATE [peroxisome] ⇌ 2-KETOGLUTARATE [cytoplasm]. 2_KETOGLUTARATE_xc, no gene assigned.
- OXALACETIC_ACID [mitochondrion] + H+ [cytoplasm] + CIS-ACONITATE [cytoplasm] ⇌ OXALACETIC_ACID [cytoplasm] + CIS-ACONITATE [mitochondrion] + H+ [mitochondrion]. OAA_ACONITATE_mc, no gene assigned.
- Citrate [mitochondrion] + CIS-ACONITATE [cytoplasm] ⇌ CIS-ACONITATE [mitochondrion] + Citrate [cytoplasm]. CIT_ACONITATE_mc, no gene assigned.
- H+ [cytoplasm] + L-Malate [mitochondrion] + CIS-ACONITATE [cytoplasm] ⇌ CIS-ACONITATE [mitochondrion] + L-Malate [cytoplasm] + H+ [mitochondrion]. MAL_ACONITATE_mc, no gene assigned.
- CIS-ACONITATE [cytoplasm] + H+ [cytoplasm] + Succinate [mitochondrion] ⇌ Succinate [cytoplasm] + CIS-ACONITATE [mitochondrion] + H+ [mitochondrion]. SUC_ACONITATE_mc, no gene assigned.
- CIS-ACONITATE [cytoplasm] + THREO-DS-ISO-CITRATE [mitochondrion] ⇌ CIS-ACONITATE [mitochondrion] + THREO-DS-ISO-CITRATE [cytoplasm]. ISOCITRATE_ACONITATE_mc, no gene assigned.
- OXALACETIC_ACID [mitochondrion] + H+ [cytoplasm] + THREO-DS-ISO-CITRATE [cytoplasm] ⇌ OXALACETIC_ACID [cytoplasm] + H+ [mitochondrion] + THREO-DS-ISO-CITRATE [mitochondrion]. OAA_ISOCITRATE_mc, no gene assigned.
- 0.3 aPi [cytoplasm] + 0.7 Pi [cytoplasm] + OXALACETIC_ACID [mitochondrion] ⇌ OXALACETIC_ACID [cytoplasm] + Pi [mitochondrion] + 0.3 H+ [cytoplasm]. OAA_Pi_mc, no gene assigned.
- H+ [cytoplasm] + Citrate [cytoplasm] + OXALACETIC_ACID [mitochondrion] ⇌ Citrate [mitochondrion] + H+ [mitochondrion] + OXALACETIC_ACID [cytoplasm]. OAA_CIT_mc, no gene assigned.
- Citrate [mitochondrion] + THREO-DS-ISO-CITRATE [cytoplasm] ⇌ THREO-DS-ISO-CITRATE [mitochondrion] + Citrate [cytoplasm]. CIT_ISOCITRATE_mc, no gene assigned.
- Citrate [cytoplasm] → sCIT [biomass]. sCIT_biomass, no gene assigned.
- 0.5 H+ [vacuole] + Citrate [cytoplasm] → 0.5 Citrate [vacuole] + 0.5 aCIT [vacuole]. CIT_PROTON_vc, no gene assigned.
- 0.3 H+ [vacuole] + L-Malate [cytoplasm] + 0.5 Citrate [vacuole] + 0.5 aCIT [vacuole] → Citrate [cytoplasm] + 0.5 H+ [cytoplasm] + 0.7 L-Malate [vacuole] + 0.3 aMAL [vacuole]. MAL CIT reverse vc, no gene assigned.
- Citrate [peroxisome] ⇌ Citrate [cytoplasm]. CIT_xc, no gene assigned.
- Citrate [cytoplasm] + 0.5 H+ [vacuole] + 0.7 L-Malate [vacuole] + 0.3 aMAL [vacuole] → 0.3 H+ [cytoplasm] + L-Malate [cytoplasm] + 0.5 Citrate [vacuole] + 0.5 aCIT [vacuole]. MAL_CIT_vc, no gene assigned.
- 0.5 Citrate [vacuole] + 0.5 aCIT [vacuole] + 2.5 H+ [vacuole] → 3 H+ [cytoplasm] + Citrate [cytoplasm]. CIT_PROTON_rev_vc, no gene assigned.
- H+ [cytoplasm] + Citrate [cytoplasm] + Succinate [mitochondrion] ⇌ H+ [mitochondrion] + Succinate [cytoplasm] + Citrate [mitochondrion]. SUC_CIT_mc, no gene assigned.
- L-Malate [mitochondrion] + H+ [cytoplasm] + Citrate [cytoplasm] ⇌ H+ [mitochondrion] + L-Malate [cytoplasm] + Citrate [mitochondrion]. MAL_CIT_mc, no gene assigned.
- L-Malate [cytoplasm] + OXALACETIC_ACID [mitochondrion] ⇌ L-Malate [mitochondrion] + OXALACETIC_ACID [cytoplasm]. OAA_MAL_mc, no gene assigned.
- L-Malate [mitochondrion] + Sulfate [cytoplasm] ⇌ L-Malate [cytoplasm] + Sulfate [mitochondrion]. MAL_SO4_mc, no gene assigned.
- L-Malate [peroxisome] ⇌ L-Malate [cytoplasm]. MAL_xc, no gene assigned.
- L-Malate [cytoplasm] + 0.3 H+ [vacuole] → 0.7 L-Malate [vacuole] + 0.3 aMAL [vacuole]. MAL_PROTON_vc, no gene assigned.
- 0.7 L-Malate [vacuole] + 1.7 H+ [vacuole] + 0.3 aMAL [vacuole] → 2 H+ [cytoplasm] + L-Malate [cytoplasm]. MAL_PROTON_rev_vc, no gene assigned.
- Succinate [mitochondrion] + Sulfate [cytoplasm] ⇌ Sulfate [mitochondrion] + Succinate [cytoplasm]. SUC_SO4_mc, no gene assigned.
- Succinate [cytoplasm] + OXALACETIC_ACID [mitochondrion] ⇌ OXALACETIC_ACID [cytoplasm] + Succinate [mitochondrion]. OAA_SUC_mc, no gene assigned.
- Sulfate [cytoplasm] + OXALACETIC_ACID [mitochondrion] ⇌ Sulfate [mitochondrion] + OXALACETIC_ACID [cytoplasm]. OAA_SO4_mc, no gene assigned.
- OXALACETIC_ACID [peroxisome] ⇌ OXALACETIC_ACID [cytoplasm]. OAA_xc, no gene assigned.
- THREO-DS-ISO-CITRATE [cytoplasm] + Succinate [mitochondrion] + H+ [cytoplasm] ⇌ H+ [mitochondrion] + THREO-DS-ISO-CITRATE [mitochondrion] + Succinate [cytoplasm]. SUC_ISOCITRATE_mc, no gene assigned.
- Succinate [peroxisome] ⇌ Succinate [cytoplasm]. SUC_xc, no gene assigned.
- 0.7 Pi [cytoplasm] + 0.3 aPi [cytoplasm] + Succinate [mitochondrion] ⇌ Succinate [cytoplasm] + Pi [mitochondrion] + 0.3 H+ [cytoplasm]. SUC_Pi_mc, no gene assigned.
- Fumarate [cytoplasm] + Succinate [mitochondrion] ⇌ Succinate [cytoplasm] + Fumarate [mitochondrion]. SUC_FUM_mc, no gene assigned.
- Succinate [cytoplasm] → sSUC [biomass]. sSUC_biomass, no gene assigned.
- THREO-DS-ISO-CITRATE [peroxisome] ⇌ THREO-DS-ISO-CITRATE [cytoplasm]. THREO_DS_ISO_CITRATE_xc, no gene assigned.
- 0.3 aPi [cytoplasm] + DIHYDROXY-ACETONE-PHOSPHATE [plastid] + 0.7 Pi [cytoplasm] ⇌ 0.3 H+ [cytoplasm] + DIHYDROXY-ACETONE-PHOSPHATE [cytoplasm] + Pi [plastid]. DHAP_Pi_pc, no gene assigned.
- 3-Phosphoglycerate [cytoplasm] + DIHYDROXY-ACETONE-PHOSPHATE [plastid] ⇌ 3-Phosphoglycerate [plastid] + DIHYDROXY-ACETONE-PHOSPHATE [cytoplasm]. DHAP_3PGA_pc, no gene assigned.
- Glyceraldehyde3-phosphate [plastid] + 3-Phosphoglycerate [cytoplasm] ⇌ Glyceraldehyde3-phosphate [cytoplasm] + 3-Phosphoglycerate [plastid]. GAP_3PGA_pc, no gene assigned.
- 0.7 Pi [cytoplasm] + 3-Phosphoglycerate [plastid] + 0.3 aPi [cytoplasm] ⇌ Pi [plastid] + 0.3 H+ [cytoplasm] + 3-Phosphoglycerate [cytoplasm]. 3PGA_Pi_pc, no gene assigned.
- Glyceraldehyde3-phosphate [plastid] + 0.3 aPi [cytoplasm] + 0.7 Pi [cytoplasm] ⇌ Glyceraldehyde3-phosphate [cytoplasm] + 0.3 H+ [cytoplasm] + Pi [plastid]. GAP_Pi_pc, no gene assigned.
- GDP-MANNOSE + 0.3 aPi + 0.7 Pi → 0.5 aGDP + 0.5 GDP + 0.8 H+ + MANNOSE-1P in the cytoplasm. MANNPGUANYLTRANGDP_RXN_c, no gene assigned.
- 0.1 H+ [plastid] + 0.1 aATP [plastid] + 0.3 aPi [cytoplasm] + 0.5 ADP [cytoplasm] + 0.7 Pi [cytoplasm] + 0.9 ATP [plastid] + 0.5 aADP [cytoplasm] ⇌ Pi [plastid] + 0.2 aADP [plastid] + 0.65 ATP [cytoplasm] + 0.35 aATP [cytoplasm] + 0.45 H+ [cytoplasm] + 0.8 ADP [plastid]. ATP_ADP_Pi_pc, no gene assigned.
- 0.8 ADP [plastid] + 0.2 aADP [plastid] + 0.5 H+ [cytoplasm] ⇌ 0.5 aADP [cytoplasm] + 0.2 H+ [plastid] + 0.5 ADP [cytoplasm]. ADP_pc, no gene assigned.
- 0.1 H+ [mitochondrion] + 0.1 aATP [mitochondrion] + 0.9 ATP [mitochondrion] + 0.5 aADP [cytoplasm] + 0.5 ADP [cytoplasm] ⇌ 0.8 ADP [mitochondrion] + 0.65 ATP [cytoplasm] + 0.35 aATP [cytoplasm] + 0.2 aADP [mitochondrion] + 0.15 H+ [cytoplasm]. ATP_ADP_mc, no gene assigned.
- 2.4 ADP [mitochondrion] + 0.6 aADP [mitochondrion] + 10 H+ [mitochondrial intermembrane space] + 3 Pi [mitochondrion] → 3 H2O [mitochondrion] + 0.3 aATP [mitochondrion] + 2.7 ATP [mitochondrion] + 7.3 H+ [mitochondrion]. Mitochondrial_ATP_Synthase_m, no gene assigned.
- 0.9 ATP + CMP + 0.31 H+ + 0.1 aATP → 0.21 CDP + 0.8 ADP + 0.2 aADP + 0.79 CDP in the mitochondrion. RXN-11832 (EC 2.7.4.25), no gene assigned.
- 0.35 H+ [cytoplasm] + AMP [cytoplasm] + 0.9 ATP [mitochondrion] + 0.1 aATP [mitochondrion] ⇌ 0.35 aATP [cytoplasm] + AMP [mitochondrion] + 0.1 H+ [mitochondrion] + 0.65 ATP [cytoplasm]. ATP_AMP_mc, no gene assigned.
- 0.9 ATP [plastid] + 0.1 aATP [plastid] + 0.35 H+ [cytoplasm] ⇌ 0.1 H+ [plastid] + 0.65 ATP [cytoplasm] + 0.35 aATP [cytoplasm]. ATP_pc, no gene assigned.
- H2O [cytoplasm] + 0.65 ATP [cytoplasm] + 1.45 H+ [cytoplasm] + 0.35 aATP [cytoplasm] → 0.3 aPi [cytoplasm] + 0.5 aADP [cytoplasm] + 2 H+ [vacuole] + 0.7 Pi [cytoplasm] + 0.5 ADP [cytoplasm]. PROTONATP_rev_vc, no gene assigned.
- Pi [mitochondrion] + H+ [mitochondrion] ⇌ 0.3 aPi [cytoplasm] + 0.7 H+ [cytoplasm] + 0.7 Pi [cytoplasm]. Pi_PROTON_mc, no gene assigned.
- 0.7 Pi [cytoplasm] + XYLULOSE-5-PHOSPHATE [plastid] + 0.3 aPi [cytoplasm] ⇌ Pi [plastid] + XYLULOSE-5-PHOSPHATE [cytoplasm] + 0.3 H+ [cytoplasm]. X5P_Pi_pc, no gene assigned.
- 0.7 Pi [peroxisome] + 0.3 aPi [peroxisome] + 0.3 H+ [cytoplasm] ⇌ 0.7 Pi [cytoplasm] + 0.3 H+ [peroxisome] + 0.3 aPi [cytoplasm]. Pi_xc, no gene assigned.
- 0.7 Pi + 0.3 aPi + Heteroglycans ⇌ GLC-1-P + 0.3 H+ in the cytoplasm. RXN0-5184:Phosphorylase (EC 2.4.1.1), no gene assigned.
- 0.7 Pi [cytoplasm] + 0.3 aPi [cytoplasm] + PHOSPHO-ENOL-PYRUVATE [plastid] ⇌ 0.3 H+ [cytoplasm] + PHOSPHO-ENOL-PYRUVATE [cytoplasm] + Pi [plastid]. PEP_Pi_pc, no gene assigned.
- GLC-6-P [plastid] + 0.7 Pi [cytoplasm] + 0.3 aPi [cytoplasm] ⇌ 0.3 H+ [cytoplasm] + GLC-6-P [cytoplasm] + Pi [plastid]. G6P_Pi_pc, no gene assigned.
- GDP-D-GLUCOSE + 0.7 Pi + 0.3 aPi → 0.5 GDP + GLC-1-P + 0.8 H+ + 0.5 aGDP in the cytoplasm. RXN-12486 (EC 2.7.7.78), no gene assigned.
- H2O [cytoplasm] + 0.35 aATP [cytoplasm] + Palmitate [cytoplasm] + 0.65 ATP [cytoplasm] → AMP [cytoplasm] + 0.35 aPPI [cytoplasm] + FattyAcid [biomass] + 0.65 PPi [cytoplasm]. FattyAcid_biomass, no gene assigned.
- H2O [cytoplasm] + 0.25 H+ [cytoplasm] + 0.35 aPPI [cytoplasm] + 0.65 PPi [cytoplasm] → 1.4 Pi [cytoplasm] + 0.6 aPi [cytoplasm] + H+ [vacuole]. PROTON_PPi_rev_vc, no gene assigned.
- 0.65 ATP + MANNOSE + 0.35 aATP → 0.5 ADP + 0.5 aADP + MANNOSE-6P + 0.85 H+ in the cytoplasm. HEXOKINASE-RXN MANNOSE c (EC 2.7.1.1), no gene assigned.
- 3 H+ + MANNOSE-6P + NADPH → MANNITOL_1P + NADP in the cytoplasm. MANNOSE-6-PHOSPHATE-6-REDUCTASE-RXN_c, no gene assigned.
- MANNITOL_1P + H2O → D-Mannitol + 0.3 aPi + 1.7 H+ + 0.7 Pi in the cytoplasm. MANNITOL-1-PHOSPHATASE-RXN_c, no gene assigned.
- D-Mannitol + NAD → H+ + NADH + MANNOSE in the cytoplasm. 1.1.1.255-RXN_c, no gene assigned.
- 0.66 H+ + 0.35 aATP + dTMP + 0.65 ATP → 0.5 ADP + 0.51 dTDP + 0.5 aADP + 0.49 dTDP in the cytoplasm. DTMPKI-RXN:Thymidylate kinase (EC 2.7.4.9), no gene assigned.
- 0.35 aATP + 0.15 H+ + 0.65 ATP + 0.49 dTDP + 0.51 dTDP → 0.49 dTTP + 0.51 dTTP + 0.5 aADP + 0.5 ADP in the cytoplasm. DTDPKIN-RXN:NIL (EC 2.7.4.6), no gene assigned.
- 0.1989 ATP + 0.1071 aATP + 0.306 H2O → 0.153 aADP + 0.0918 aPi + 0.1683 H+ + Protein processing cost + 0.2142 Pi + 0.153 ADP in the cytoplasm. Protein_Processing_c, no gene assigned.
- Protein polymerisation cost [cytoplasm] + Charged THR tRNAs [cytoplasm] + Protein processing cost [cytoplasm] + H2O [cytoplasm] + Protein tranlocation cost [cytoplasm] → pTHR [biomass] + THR_tRNAs [cytoplasm] + H+ [cytoplasm]. pTHR_biomass, no gene assigned.
- Protein tranlocation cost [cytoplasm] + Charged GLT tRNAs [cytoplasm] + H2O [cytoplasm] + Protein processing cost [cytoplasm] + Protein polymerisation cost [cytoplasm] → GLT_tRNAs [cytoplasm] + pGLU [biomass]. pGLU_biomass, no gene assigned.
- Charged ILE tRNAs [cytoplasm] + Protein processing cost [cytoplasm] + H2O [cytoplasm] + Protein polymerisation cost [cytoplasm] + Protein tranlocation cost [cytoplasm] → 2 H+ [cytoplasm] + ILE_tRNAs [cytoplasm] + pILE [biomass]. pILE_biomass, no gene assigned.
- Charged ASP tRNAs [cytoplasm] + Protein tranlocation cost [cytoplasm] + Protein polymerisation cost [cytoplasm] + Protein processing cost [cytoplasm] + H2O [cytoplasm] → ASP_tRNAs [cytoplasm] + pASP [biomass] + 2 H+ [cytoplasm]. pASP_biomass, no gene assigned.
- H2O [cytoplasm] + Protein tranlocation cost [cytoplasm] + Charged MET tRNAs [cytoplasm] + Protein polymerisation cost [cytoplasm] + Protein processing cost [cytoplasm] → 2 H+ [cytoplasm] + pMET [biomass] + MET_tRNAs [cytoplasm]. pMET_biomass, no gene assigned.
- Charged LYS tRNAs [cytoplasm] + Protein tranlocation cost [cytoplasm] + H2O [cytoplasm] + Protein polymerisation cost [cytoplasm] + Protein processing cost [cytoplasm] → pLYS [biomass] + 2 H+ [cytoplasm] + LYS_tRNAs [cytoplasm]. pLYS_biomass, no gene assigned.
- H2O [cytoplasm] + Protein processing cost [cytoplasm] + Protein polymerisation cost [cytoplasm] + Charged ARG tRNAs [cytoplasm] + Protein tranlocation cost [cytoplasm] → 2 H+ [cytoplasm] + pARG [biomass] + ARG_tRNAs [cytoplasm]. pARG_biomass, no gene assigned.
- Protein tranlocation cost [cytoplasm] + Protein polymerisation cost [cytoplasm] + Protein processing cost [cytoplasm] + Charged GLY tRNAs [cytoplasm] + H2O [cytoplasm] → 2 H+ [cytoplasm] + pGLY [biomass] + GLY_tRNAs [cytoplasm]. pGLY_biomass, no gene assigned.
- Protein tranlocation cost [cytoplasm] + H2O [cytoplasm] + Charged SER tRNAs [cytoplasm] + Protein polymerisation cost [cytoplasm] + Protein processing cost [cytoplasm] → SER_tRNAs [cytoplasm] + 2 H+ [cytoplasm] + pSER [biomass]. pSER_biomass, no gene assigned.
- Protein processing cost [cytoplasm] + Charged LEU tRNAs [cytoplasm] + Protein tranlocation cost [cytoplasm] + H2O [cytoplasm] + Protein polymerisation cost [cytoplasm] → LEU_tRNAs [cytoplasm] + 2 H+ [cytoplasm] + pLEU [biomass]. pLEU_biomass, no gene assigned.
- Protein tranlocation cost [cytoplasm] + Protein processing cost [cytoplasm] + Charged TRP tRNAs [cytoplasm] + H2O [cytoplasm] + Protein polymerisation cost [cytoplasm] → pTRP [biomass] + 2 H+ [cytoplasm] + Charged TRP tRNAs [cytoplasm]. pTRP_biomass, no gene assigned.
- Protein polymerisation cost [cytoplasm] + Protein processing cost [cytoplasm] + Protein tranlocation cost [cytoplasm] + Charged PHE tRNAs [cytoplasm] + H2O [cytoplasm] → pPHE [biomass] + PHE_tRNAs [cytoplasm] + 2 H+ [cytoplasm]. pPHE_biomass, no gene assigned.
- Protein processing cost [cytoplasm] + Charged VAL tRNAs [cytoplasm] + Protein polymerisation cost [cytoplasm] + H2O [cytoplasm] + Protein tranlocation cost [cytoplasm] → pVAL [biomass] + VAL_tRNAs [cytoplasm] + 2 H+ [cytoplasm]. pVAL_biomass, no gene assigned.
- H2O [cytoplasm] + Protein processing cost [cytoplasm] + Protein polymerisation cost [cytoplasm] + Protein tranlocation cost [cytoplasm] + Charged ALA tRNAs [cytoplasm] → ALA_tRNAs [cytoplasm] + 2 H+ [cytoplasm] + pALA [biomass]. pALA_biomass, no gene assigned.
- Charged TYR tRNAs [cytoplasm] + Protein processing cost [cytoplasm] + Protein polymerisation cost [cytoplasm] + Protein tranlocation cost [cytoplasm] + H2O [cytoplasm] → pTYR [biomass] + TYR_tRNAs [cytoplasm] + 2 H+ [cytoplasm]. pTYR_biomass, no gene assigned.
- Protein polymerisation cost [cytoplasm] + H2O [cytoplasm] + Protein tranlocation cost [cytoplasm] + Protein processing cost [cytoplasm] + Charged PRO tRNAs [cytoplasm] → 2 H+ [cytoplasm] + pPRO [biomass] + Charged PRO tRNAs [cytoplasm]. pPRO_biomass, no gene assigned.
- Protein polymerisation cost [cytoplasm] + Protein processing cost [cytoplasm] + Charged ASN tRNAs [cytoplasm] + Protein tranlocation cost [cytoplasm] + H2O [cytoplasm] → ASN_tRNAs [cytoplasm] + 2 H+ [cytoplasm] + pASN [biomass]. pASN_biomass, no gene assigned.
- Protein tranlocation cost [cytoplasm] + H2O [cytoplasm] + Charged GLN tRNAs [cytoplasm] + Protein polymerisation cost [cytoplasm] + Protein processing cost [cytoplasm] → 2 H+ [cytoplasm] + GLN_tRNAs [cytoplasm] + pGLN [biomass]. pGLN_biomass, no gene assigned.
- Protein processing cost [cytoplasm] + Protein polymerisation cost [cytoplasm] + Charged HIS tRNAs [cytoplasm] + H2O [cytoplasm] + Protein tranlocation cost [cytoplasm] → HIS_tRNAs [cytoplasm] + pHIS [biomass] + 2 H+ [cytoplasm]. pHIS_biomass, no gene assigned.
- Protein polymerisation cost [cytoplasm] + Protein processing cost [cytoplasm] + H2O [cytoplasm] + Charged CYS tRNAs [cytoplasm] + Protein tranlocation cost [cytoplasm] → 2 H+ [cytoplasm] + pCYS [biomass] + Charged CYS tRNAs [cytoplasm]. pCYS_biomass, no gene assigned.
- 0.45 H+ [cytoplasm] + H2O [cytoplasm] + 0.35 aATP [cytoplasm] + 0.65 ATP [cytoplasm] → 0.3 aPi [cytoplasm] + 0.5 aADP [cytoplasm] + 0.7 Pi [cytoplasm] + 0.5 ADP [cytoplasm] + H+ [extracellular]. PROTON_ATPase_c, no gene assigned.
- 0.35 aATP [cytoplasm] + 0.65 ATP [cytoplasm] + AMP [peroxisome] + 0.35 H+ [peroxisome] ⇌ AMP [cytoplasm] + 0.65 ATP [peroxisome] + 0.35 H+ [cytoplasm] + 0.35 aATP [peroxisome]. AMP_ATP_xc, no gene assigned.
- 7 OXYGEN-MOLECULE + 7 NAD + 0.35 aATP + 0.65 ATP + Palmitate + 7 H2O + 8 CO-A → AMP + 0.35 aPPI + 0.65 PPi + 7 HYDROGEN-PEROXIDE + 7 H+ + 7 NADH + 8 ACETYL-COA in the peroxisome. Beta-Oxidation, no gene assigned.
- 0.35 aPPI + H2O + 0.65 PPi → 1.4 Pi + 0.75 H+ + 0.6 aPi in the peroxisome. INORGPYROPHOSPHAT-RXN:Inorganic pyrophosphatase (EC 3.6.1.1), no gene assigned.
- 7 NAD + 1.3 ATP + 0.7 aATP + 2-KETOGLUTARATE + NADPH + CPD-14927 + 7 CO-A + 7 OXYGEN-MOLECULE + 8 H2O → NADP + 2 AMP + 7 H+ + Succinate + ISOBUTYRYL-COA + 3 PROPIONYL-COA + 2 CARBON-DIOXIDE + 3 ACETYL-COA + 7 NADH + 0.7 aPPI + 6 HYDROGEN-PEROXIDE + 1.3 PPi in the peroxisome. HYPO Alpha-Beta-Oxidation, no gene assigned.
- ISOBUTYRYL-COA [peroxisome] ⇌ ISOBUTYRYL-COA [cytoplasm]. ISOBUTYRYL-COA_xc, no gene assigned.
- ISOBUTYRYL-COA [mitochondrion] ⇌ ISOBUTYRYL-COA [cytoplasm]. ISOBUTYRYL-COA_mc, no gene assigned.
- PROPIONYL-COA [peroxisome] ⇌ PROPIONYL-COA [cytoplasm]. PROPIONYL-COA_xc, no gene assigned.
- PROPIONYL-COA [mitochondrion] ⇌ PROPIONYL-COA [cytoplasm]. PROPIONYL-COA_mc, no gene assigned.
- 8 OXYGEN-MOLECULE + 8 NAD + 0.35 aATP + 0.65 ATP + STEARIC-ACID + 8 H2O + 9 CO-A → AMP + 0.35 aPPI + 0.65 PPi + 8 HYDROGEN-PEROXIDE + 8 H+ + 8 NADH + 9 ACETYL-COA in the peroxisome. Beta-Oxidation, no gene assigned.
- 7 OXYGEN-MOLECULE + 8 NAD + 0.35 aATP + 0.65 ATP + OLEATE-CPD + 8 H2O + 9 CO-A → AMP + 0.35 aPPI + 0.65 PPi + 7 HYDROGEN-PEROXIDE + 8 H+ + 8 NADH + 9 ACETYL-COA in the peroxisome. Beta-Oxidation, no gene assigned.
- 6 OXYGEN-MOLECULE + 8 NAD + 0.35 aATP + 0.65 ATP + Octadecadienoate + 8 H2O + 9 CO-A → AMP + 0.35 aPPI + 0.65 PPi + 6 HYDROGEN-PEROXIDE + 8 H+ + 8 NADH + 9 ACETYL-COA in the peroxisome. Beta-Oxidation, no gene assigned.
- 5 OXYGEN-MOLECULE + 8 NAD + 0.35 aATP + 0.65 ATP + LINOLENIC_ACID + 8 H2O + 9 CO-A → AMP + 0.35 aPPI + 0.65 PPi + 5 HYDROGEN-PEROXIDE + 8 H+ + 8 NADH + 9 ACETYL-COA in the peroxisome. Beta-Oxidation, no gene assigned.
- 9 OXYGEN-MOLECULE + 9 NAD + 0.35 aATP + 0.65 ATP + ARACHIDIC_ACID + 9 H2O + 10 CO-A → AMP + 0.35 aPPI + 0.65 PPi + 9 HYDROGEN-PEROXIDE + 9 H+ + 9 NADH + 10 ACETYL-COA in the peroxisome. Beta-Oxidation, no gene assigned.
- 8 OXYGEN-MOLECULE + 9 NAD + 0.35 aATP + 0.65 ATP + CPD-16709 + 9 H2O + 10 CO-A → AMP + 0.35 aPPI + 0.65 PPi + 8 HYDROGEN-PEROXIDE + 9 H+ + 9 NADH + 10 ACETYL-COA in the peroxisome. Beta-Oxidation, no gene assigned.
- 10 OXYGEN-MOLECULE + 10 NAD + 0.35 aATP + 0.65 ATP + DOCOSANOATE + 10 H2O + 11 CO-A → AMP + 0.35 aPPI + 0.65 PPi + 10 HYDROGEN-PEROXIDE + 10 H+ + 10 NADH + 11 ACETYL-COA in the peroxisome. Beta-Oxidation, no gene assigned.
- 6 OXYGEN-MOLECULE + 7 NAD + 0.35 aATP + 0.65 ATP + CPD-9245 + 7 H2O + 8 CO-A → AMP + 0.35 aPPI + 0.65 PPi + 6 HYDROGEN-PEROXIDE + 7 H+ + 7 NADH + 8 ACETYL-COA in the peroxisome. Beta-Oxidation, no gene assigned.
- 5 OXYGEN-MOLECULE + 7 NAD + 0.35 aATP + 0.65 ATP + CPD-17412 + 7 H2O + 8 CO-A → AMP + 0.35 aPPI + 0.65 PPi + 5 HYDROGEN-PEROXIDE + 7 H+ + 7 NADH + 8 ACETYL-COA in the peroxisome. Beta-Oxidation, no gene assigned.
- 4 OXYGEN-MOLECULE + 7 NAD + 0.35 aATP + 0.65 ATP + 9Z12Z15Z-HEXADECATRIENOATE_p + 7 H2O + 8 CO-A → AMP + 0.35 aPPI + 0.65 PPi + 4 HYDROGEN-PEROXIDE + 7 H+ + 7 NADH + 8 ACETYL-COA in the peroxisome. Beta-Oxidation, no gene assigned.
- 1.05 aATP + 2 NADPH + 1.95 ATP + 1.26 H+ + 3 ACETYL-COA + H2O → 0.3 aPi + 0.7 Pi + 0.51 DELTA3-ISOPENTENYL-PP + 1.5 aADP + 2 NADP + CARBON-DIOXIDE + 1.5 ADP + 3 CO-A + 0.49 DELTA3-ISOPENTENYL-PP in the cytoplasm. HYPO IPP biosynthesis, no gene assigned.
- CO-A [cytoplasm] + GLUTACONYL-COA [mitochondrion] ⇌ GLUTACONYL-COA [cytoplasm] + CO-A [mitochondrion]. GLUTACONYL_COA_mc, no gene assigned.
- NAD + CO-A + 2-KETO-ISOVALERATE → NADH + ISOBUTYRYL-COA + CARBON-DIOXIDE in the mitochondrion. 1.2.1.25-RXN, no gene assigned.
- CO-A + H2O + NAD + CH3-MALONATE-S-ALD → NADH + PROPIONYL-COA + H2CO3 + H+ in the mitochondrion. RXN-11213 (EC 1.2.1.27), no gene assigned.
- CO-A + MALONATE-S-ALD + NAD → CARBON-DIOXIDE + ACETYL-COA + NADH in the mitochondrion. RXN-9958 (EC 1.2.1.18), no gene assigned.
- CO-A [cytoplasm] + GLUTACONYL-COA [peroxisome] ⇌ CO-A [peroxisome] + GLUTACONYL-COA [cytoplasm]. GLUTACONYL_COA_xc, no gene assigned.
- 2 ACETYL-COA ⇌ CO-A + ACETOACETYL_COA in the cytoplasm. Phb_A_c, no gene assigned.
- NADPH + H+ + ACETOACETYL_COA ⇌ NADP + CPD_650 in the cytoplasm. Phb_B_c, no gene assigned.
- CPD_650 ⇌ CO-A + POLY_HYDROXY_BUTYRATE in the cytoplasm. Phb_C_c, no gene assigned.
- POLY_HYDROXY_BUTYRATE → POLY_HYDROXY_BUTYRATE_c_accum in the cytoplasm. POLY_HYDROXY_BUTYRATE_c_accum_rxn, no gene assigned.
- 0.35 aATP + 0.65 ATP + H2O → 0.3 aPi + 0.7 Pi + 0.5 aADP + 0.5 ADP + 0.55 H+ in the cytoplasm. ATPase_tx, no gene assigned.
- 0.93925 ATP + 1.445 H2O + 0.50575 aATP → 0.7225 aADP + 0.79475 H+ + 1.0115 Pi + Protein tranlocation cost + 0.4335 aPi + 0.7225 ADP in the cytoplasm. Protein_Translocation_c, no gene assigned.
- H2O [cytoplasm] + 0.35 aATP [cytoplasm] + Palmitate [cytoplasm] + 0.65 ATP [cytoplasm] → AMP [cytoplasm] + 0.35 aPPI [cytoplasm] + Palmitate [biomass] + 0.65 PPi [cytoplasm]. palmitate_biomass_2, no gene assigned.
- Palmitate ⇌ in the biomass. EX_PALMITATE_b, no gene assigned.
- H2O [cytoplasm] + 0.35 aATP [cytoplasm] + CPD-9245 [cytoplasm] + 0.65 ATP [cytoplasm] → AMP [cytoplasm] + 0.35 aPPI [cytoplasm] + CPD-9245 [biomass] + 0.65 PPi [cytoplasm]. palmitoleate_biomass, no gene assigned.
- H2O [cytoplasm] + 0.35 aATP [cytoplasm] + (7Z,10Z,13Z)-hexadeca-7,10,13-trienoate [cytoplasm] + 0.65 ATP [cytoplasm] → AMP [cytoplasm] + 0.35 aPPI [cytoplasm] + (7Z,10Z,13Z)-hexadeca-7,10,13-trienoate [biomass] + 0.65 PPi [cytoplasm]. hexadeca-7,10,13-trienoate_biomass, no gene assigned.
- H2O [cytoplasm] + 0.35 aATP [cytoplasm] + (7Z,10Z)-hexadeca-7,10-dienoate [cytoplasm] + 0.65 ATP [cytoplasm] → AMP [cytoplasm] + 0.35 aPPI [cytoplasm] + (7Z,10Z)-hexadeca-7,10-trienoate [biomass] + 0.65 PPi [cytoplasm]. hexadeca-7,10-dienoate_biomass, no gene assigned.
- H2O [cytoplasm] + 0.35 aATP [cytoplasm] + STEARIC-ACID [cytoplasm] + 0.65 ATP [cytoplasm] → AMP [cytoplasm] + 0.35 aPPI [cytoplasm] + STEARIC-ACID [biomass] + 0.65 PPi [cytoplasm]. stearate_biomass, no gene assigned.
- H2O [cytoplasm] + 0.35 aATP [cytoplasm] + OLEATE-CPD [cytoplasm] + 0.65 ATP [cytoplasm] → AMP [cytoplasm] + 0.35 aPPI [cytoplasm] + OLEATE-CPD [biomass] + 0.65 PPi [cytoplasm]. oleate_biomass, no gene assigned.
- H2O [cytoplasm] + 0.35 aATP [cytoplasm] + LINOLENIC_ACID [cytoplasm] + 0.65 ATP [cytoplasm] → AMP [cytoplasm] + 0.35 aPPI [cytoplasm] + LINOLENIC_ACID [biomass] + 0.65 PPi [cytoplasm]. alpha_linolenate_biomass, no gene assigned.
- H2O [cytoplasm] + 0.35 aATP [cytoplasm] + dihomo gamma-linolenate [cytoplasm] + 0.65 ATP [cytoplasm] → AMP [cytoplasm] + 0.35 aPPI [cytoplasm] + dihomo gamma-linolenate [biomass] + 0.65 PPi [cytoplasm]. dihomo_gamma_linolenate_biomass, no gene assigned.
- H2O [cytoplasm] + 0.35 aATP [cytoplasm] + Octadecadienoate [cytoplasm] + 0.65 ATP [cytoplasm] → AMP [cytoplasm] + 0.35 aPPI [cytoplasm] + Octadecadienoate [biomass] + 0.65 PPi [cytoplasm]. octadecadienoate_biomass, no gene assigned.
- H2O [cytoplasm] + 0.35 aATP [cytoplasm] + (5Z,8Z,11Z,14Z,17Z)-icosapentaenoate [cytoplasm] + 0.65 ATP [cytoplasm] → AMP [cytoplasm] + 0.35 aPPI [cytoplasm] + (5Z,8Z,11Z,14Z,17Z)-icosapentaenoate [biomass] + 0.65 PPi [cytoplasm]. eicosapentaenoate_biomass, no gene assigned.
- ACETYL-COA + 0.65 ATP + H2CO3 + 0.35 aATP → 0.5 ADP + MALONYL_COA + 0.55 H+ + 0.7 Pi + 0.3 aPi + 0.5 aADP in the cytoplasm. ACETYL_COA_CARBOXYLTRANSFER_RXN_c, no gene assigned.
- ACETYL-COA + H+ + MALONYL_COA → CO-A + CARBON-DIOXIDE + ACETOACETYL_COA in the cytoplasm. NphT7_c, no gene assigned.
- 2.4 ADP [plastid] + 3 Pi [plastid] + 14 H+ [thylakoid] + 0.6 aADP [plastid] → 11.3 H+ [plastid] + 0.3 aATP [plastid] + 3 H2O [plastid] + 2.7 ATP [plastid]. Plastidial_ATP_Synthase_p, no gene assigned.
- 0.1 aATP [plastid] + 0.9 ATP [plastid] + CMP [plastid] + 0.31 H+ [cytoplasm] → 0.21 CDP [plastid] + 0.2 aADP [plastid] + 0.79 CDP [plastid] + 0.8 ADP [plastid]. RXN-11832, no gene assigned.
- 0.21 CDP + 0.79 CDP + Reduced thioredoxin → 0.21 dCDP + H2O + Oxidized thioredoxin + 0.79 dCDP in the plastid. CDPREDUCT-RXN:NIL (EC 1.17.4.1), no gene assigned.